Path2Models BMID000000140816: Glycerophospholipid metabolism
Organism: Bifidobacterium longum subsp. longum (strain ATCC 15707 / DSM 20219 / JCM 1217 / NCTC 11818 / E194b)
9 reactions and 6 genes.
The model assigns no subsystems; reactions are grouped by the KEGG pathway of their KEGG reaction, so a group may be only a fragment of its pathway. Arrows are two-way because the pipeline did not curate directions.

1. sn-Glycerol-3-phosphate:NAD+ 2-oxidoreductase, EC 1.1.1.261, 1.1.1.8, 1.1.1.94
   H(+) + NADH(2-) + glycerone phosphate ⇌ sn-glycerol 3-phosphate(2-) + NAD(+)  (intracellular)
   Genes: BLLJ_RS01375 [BLLJ_0267]

2. sn-Glycerol-3-phosphate:NADP+ 2-oxidoreductase, EC 1.1.1.261, 1.1.1.94
   H(+) + NADPH + glycerone phosphate ⇌ NADP(+) + sn-glycerol 3-phosphate(2-)  (intracellular)
   Genes: BLLJ_RS01375 [BLLJ_0267]

3. CDP-diacylglycerol:sn-glycerol-3-phosphate 3-phosphatidyltransferase, EC 2.7.8.5
   H(+) + CMP + 3-(3-sn-phosphatidyl)-sn-glycerol 1-phosphate ⇌ a CDP-diacylglycerol + sn-glycerol 3-phosphate(2-)  (intracellular)
   Genes: BLLJ_RS04450 [BLLJ_0869] or pgsA [BLLJ_1192]

4. CTP:phosphatidate cytidyltransferase, EC 2.7.7.41
   H(+) + diphosphate(3-) + a CDP-diacylglycerol ⇌ H(+) + a 1,2-diacylglycerol-3-phosphate + CTP(3-)  (intracellular)
   Genes: BLLJ_RS05825 [BLLJ_1128]

5. acyl-CoA:1-acyl-sn-glycerol-3-phosphate 2-O-acyltransferase, EC 2.3.1.51
   a 1,2-diacylglycerol-3-phosphate + CoA ⇌ 1-acyl-sn-glycerol 3-phosphate + acyl-CoA  (intracellular)
   Genes: BLLJ_RS06090 [BLLJ_1179]

6. 1-Acyl-sn-glycero-3-phosphoethanolamine aldehydohydrolase, EC 3.1.1.5
   H2O + 1-acyl-sn-glycero-3-phosphoethanolamine ⇌ H(+) + sn-glycero-3-phosphoethanolamine zwitterion + fatty acid anion  (intracellular)
   Genes: BLLJ_RS00330 [BLLJ_0066]

7. L-2-Lysophosphatidylethanolamine aldehydohydrolase, EC 3.1.1.5
   H2O + 2-acyl-sn-glycero-3-phosphoethanolamine ⇌ sn-glycero-3-phosphoethanolamine zwitterion + fatty acid anion  (intracellular)
   Genes: BLLJ_RS00330 [BLLJ_0066]

8. R02744, EC 3.1.1.5
   H2O + 2-acylglycerophosphocholine ⇌ H(+) + L-alpha-glycerophosphocholine + fatty acid anion  (intracellular)
   Genes: BLLJ_RS00330 [BLLJ_0066]

9. 1-Acyl-sn-glycero-3-phosphocholine acylhydrolase, EC 3.1.1.4, 3.1.1.5
   H2O + 1-acylglycerophosphocholine ⇌ L-alpha-glycerophosphocholine + fatty acid anion  (intracellular)
   Genes: BLLJ_RS00330 [BLLJ_0066]

Genes: BLLJ_RS06090, BLLJ_RS01375, BLLJ_RS00330, BLLJ_RS05825, BLLJ_RS04450, pgsA